Alternate Carbon Metabolism in Yarrowia lipolytica CLIB122
Subsystem of Model Exported from COBRA Toolbox (Ampholyt/ppa-yli-comparison), a genome-scale metabolic model of Yarrowia lipolytica CLIB122. It holds 16 reactions and 21 genes.

reaction | equation | compartment | EC | gene rule | PMID
13GS: 1 3 beta glucan synthase | UDPglucose -> 1 3 beta D Glucan + H + UDP | cytoplasm | - | COBRAProtein156 [YALI0C01411g] and COBRAProtein448 [YALI0E21021g] | -
GLCS2: glycogen synthase UDPGlc | UDPglucose -> H + UDP + Glycogen | cytoplasm | - | COBRAProtein587 [YALI0F18502g] | -
GLCP: glycogen phosphorylase | Phosphate + Glycogen -> D Glucose 1 phosphate | cytoplasm | - | COBRAProtein529 [YALI0F04169g] | -
SBTD_D2: D sorbitol dehydrogenase D fructose producing | NAD+ + D_Sorbitol -> H + D_Fructose + Nicotinamide adenine dinucleotide reduced | cytoplasm | 1.1.1.14, 1.1.1.15 | COBRAProtein393 [YALI0E12463g] | -
TRE6PS: alpha alpha trehalose phosphate synthase UDP forming | UDPglucose + D Glucose 6 phosphate -> H + UDP + alpha alpha Trehalose 6 phosphate | cytoplasm | 2.4.1.15 | COBRAProtein287 [YALI0D14476g] and COBRAProtein405 [YALI0E14685g] and COBRAProtein486 [YALI0E31086g] | -
TRE6PP: trehalose phosphatase | H2O + alpha alpha Trehalose 6 phosphate -> Phosphate + Trehalose | cytoplasm | 3.1.3.12 | COBRAProtein287 [YALI0D14476g] or COBRAProtein486 [YALI0E31086g] | -
TREH: alpha alpha trehalase | H2O + Trehalose -> 2 D_Glucose | cytoplasm | 3.2.1.28 | COBRAProtein294 [YALI0D15598g] | -
GLYGS: glycogen starch synthase | H2O + UDPglucose -> H + UDP + 1 4 alpha D Glucosyl n | cytoplasm | - | COBRAProtein587 [YALI0F18502g] | -
GBEZ: 1 4 alpha glucan branching enzyme | 1 4 alpha D Glucosyl n -> H2O + Glycogen | cytoplasm | - | COBRAProtein177 [YALI0C06798g] | -
GLYOXm: hydroxyacylglutathione hydrolase mitochondrial | H2O + R S Lactoylglutathione -> H + D_Lactate + Reduced_glutathione | mitochondrion | 3.1.2.6 | COBRAProtein262 [YALI0D06974g] | -
D_LACDm: D lactate dehydrogenase mitochondrial | 2 Ferricytochrome_c + D_Lactate -> Pyruvate + 2 Ferrocytochrome_c | mitochondrion | - | COBRAProtein358 [YALI0E03212g] | -
L_LACDm: L Lactate dehydrogenase mitochondrial | 2 Ferricytochrome_c + L_Lactate -> Pyruvate + 2 Ferrocytochrome_c | mitochondrion | - | COBRAProtein450 [YALI0E21307g] | -
SBTD_L: L sorbitol dehydrogenase L sorbose producing | NAD+ + L_Sorbitol -> H + Nicotinamide adenine dinucleotide reduced + L_Sorbose | cytoplasm | 1.1.1.14 | COBRAProtein239 [YALI0D01738g] or COBRAProtein172 [YALI0C06171g] or COBRAProtein393 [YALI0E12463g] or COBRAProtein35 [YALI0A15147g] or COBRAProtein615 [YALI0F25003g] or COBRAProtein548 [YALI0F08129g] or COBRAProtein87 [YALI0B08404g] or COBRAProtein442 [YALI0E19921g] | -
TREHv: alpha alpha trehalase vacuolar | H2O + Trehalose -> 2 D_Glucose | vacuole | 3.2.1.28 | COBRAProtein294 [YALI0D15598g] | -
GLYOX: hydroxyacylglutathione hydrolase | H2O + R S Lactoylglutathione -> H + D_Lactate + Reduced_glutathione | cytoplasm | 3.1.2.6 | COBRAProtein262 [YALI0D06974g] | -
LGTHL: lactoylglutathione lyase | Reduced_glutathione + Methylglyoxal -> R S Lactoylglutathione | cytoplasm | 4.4.1.5 | COBRAProtein460 [YALI0E24057g] | -

Genes: COBRAProtein156, COBRAProtein448, COBRAProtein587, COBRAProtein393, COBRAProtein287, COBRAProtein486, COBRAProtein405, COBRAProtein358, COBRAProtein177, COBRAProtein529, COBRAProtein262, COBRAProtein460, COBRAProtein450, COBRAProtein239, COBRAProtein172, COBRAProtein35, COBRAProtein615, COBRAProtein548, COBRAProtein87, COBRAProtein442, COBRAProtein294